# Metabolic pathways - Acidovorax sacchari (part 1 of 5)
KEGG pathway asah01100
Organism: Acidovorax sacchari (Prokaryotes > Bacteria > Betaproteobacteria > Acidovorax)
Genes are placed on KEGG's reference pathway by orthology. The organism may not use every step.
Only part of this genome's gene assignments is listed here.
Class: Pathway map

## Fatty acid biosynthesis, elongation (module M00083, complete in this genome)
1. Acetyl-[acyl-carrier protein] + Malonyl-[acyl-carrier protein] <=> Acetoacetyl-[acp]. Acetyl-[acyl-carrier protein] + Malonyl-[acyl-carrier protein] <=> Acetoacetyl-[acp] + CO2 + Acyl-carrier protein (R04355, EC 2.3.1.41). Catalysed by 3-oxoacyl-[acyl-carrier-protein] synthase I: AVXHC19_14420.
2. Acetoacetyl-[acp] <=> (3R)-3-Hydroxybutanoyl-[acyl-carrier protein]. (3R)-3-Hydroxybutanoyl-[acyl-carrier protein] + NADP+ <=> Acetoacetyl-[acp] + NADPH + H+ (R04533, EC 1.1.1.100). Catalysed by 3-oxoacyl-[acyl-carrier protein] reductase: AVXHC19_10930, AVXHC19_39880.
3. (3R)-3-Hydroxybutanoyl-[acyl-carrier protein] <=> But-2-enoyl-[acyl-carrier protein]. (3R)-3-Hydroxybutanoyl-[acyl-carrier protein] <=> But-2-enoyl-[acyl-carrier protein] + H2O (R04428, EC 4.2.1.59). Catalysed by 3-hydroxyacyl-[acyl-carrier protein] dehydratase / trans-2-decenoyl-[acyl-carrier protein] isomerase: fabA (AVXHC19_41990); 3-hydroxyacyl-[acyl-carrier-protein] dehydratase: fabZ (AVXHC19_18720).
4. But-2-enoyl-[acyl-carrier protein] <=> Butyryl-[acp]. Butyryl-[acp] + NAD+ <=> But-2-enoyl-[acyl-carrier protein] + NADH + H+ (R04429, EC 1.3.1.9). Catalysed by enoyl-[acyl-carrier protein] reductase I: fabI_1 (AVXHC19_21180), fabI_2 (AVXHC19_32420). Alternatively: Butyryl-[acp] + NADP+ <=> But-2-enoyl-[acyl-carrier protein] + NADPH + H+ (R04430, EC 1.3.1.10). Catalysed by enoyl-[acyl-carrier protein] reductase I: fabI_1, fabI_2.
5. Butyryl-[acp] + Malonyl-[acyl-carrier protein] <=> 3-Oxohexanoyl-[acp]. Butyryl-[acp] + Malonyl-[acyl-carrier protein] <=> 3-Oxohexanoyl-[acp] + CO2 + Acyl-carrier protein (R04952, EC 2.3.1.41). Catalysed by 3-oxoacyl-[acyl-carrier-protein] synthase I: AVXHC19_14420.
6. 3-Oxohexanoyl-[acp] <=> (3R)-3-Hydroxyhexanoyl-[acyl-carrier protein]. (3R)-3-Hydroxyhexanoyl-[acyl-carrier protein] + NADP+ <=> 3-Oxohexanoyl-[acp] + NADPH + H+ (R04953, EC 1.1.1.100). Catalysed by 3-oxoacyl-[acyl-carrier protein] reductase: AVXHC19_10930, AVXHC19_39880.
7. (3R)-3-Hydroxyhexanoyl-[acyl-carrier protein] <=> trans-Hex-2-enoyl-[acp]. (3R)-3-Hydroxyhexanoyl-[acyl-carrier protein] <=> trans-Hex-2-enoyl-[acp] + H2O (R04954, EC 4.2.1.59). Catalysed by 3-hydroxyacyl-[acyl-carrier protein] dehydratase / trans-2-decenoyl-[acyl-carrier protein] isomerase: fabA; 3-hydroxyacyl-[acyl-carrier-protein] dehydratase: fabZ.
8. trans-Hex-2-enoyl-[acp] <=> Hexanoyl-[acp]. Hexanoyl-[acp] + NAD+ <=> trans-Hex-2-enoyl-[acp] + NADH + H+ (R04955, EC 1.3.1.9). Catalysed by enoyl-[acyl-carrier protein] reductase I: fabI_1, fabI_2. Alternatively: Hexanoyl-[acp] + NADP+ <=> trans-Hex-2-enoyl-[acp] + NADPH + H+ (R04956, EC 1.3.1.10). Catalysed by enoyl-[acyl-carrier protein] reductase I: fabI_1, fabI_2.
9. Hexanoyl-[acp] + Malonyl-[acyl-carrier protein] <=> 3-Oxooctanoyl-[acp]. Hexanoyl-[acp] + Malonyl-[acyl-carrier protein] <=> 3-Oxooctanoyl-[acp] + CO2 + Acyl-carrier protein (R04957, EC 2.3.1.41). Catalysed by 3-oxoacyl-[acyl-carrier-protein] synthase I: AVXHC19_14420.
10. 3-Oxooctanoyl-[acp] <=> (3R)-3-Hydroxyoctanoyl-[acyl-carrier protein]. (3R)-3-Hydroxyoctanoyl-[acyl-carrier protein] + NADP+ <=> 3-Oxooctanoyl-[acp] + NADPH + H+ (R04536, EC 1.1.1.100). Catalysed by 3-oxoacyl-[acyl-carrier protein] reductase: AVXHC19_10930, AVXHC19_39880.
11. (3R)-3-Hydroxyoctanoyl-[acyl-carrier protein] <=> trans-Oct-2-enoyl-[acp]. (3R)-3-Hydroxyoctanoyl-[acyl-carrier protein] <=> trans-Oct-2-enoyl-[acp] + H2O (R04537, EC 4.2.1.59). Catalysed by 3-hydroxyacyl-[acyl-carrier protein] dehydratase / trans-2-decenoyl-[acyl-carrier protein] isomerase: fabA; 3-hydroxyacyl-[acyl-carrier-protein] dehydratase: fabZ.
12. trans-Oct-2-enoyl-[acp] <=> Octanoyl-[acp]. Octanoyl-[acp] + NAD+ <=> trans-Oct-2-enoyl-[acp] + NADH + H+ (R04958, EC 1.3.1.9). Catalysed by enoyl-[acyl-carrier protein] reductase I: fabI_1, fabI_2. Alternatively: Octanoyl-[acp] + NADP+ <=> trans-Oct-2-enoyl-[acp] + NADPH + H+ (R04959, EC 1.3.1.10). Catalysed by enoyl-[acyl-carrier protein] reductase I: fabI_1, fabI_2.
13. Octanoyl-[acp] + Malonyl-[acyl-carrier protein] <=> 3-Oxodecanoyl-[acp]. Octanoyl-[acp] + Malonyl-[acyl-carrier protein] <=> 3-Oxodecanoyl-[acp] + CO2 + Acyl-carrier protein (R04960, EC 2.3.1.41). Catalysed by 3-oxoacyl-[acyl-carrier-protein] synthase I: AVXHC19_14420.
14. 3-Oxodecanoyl-[acp] <=> (3R)-3-Hydroxydecanoyl-[acyl-carrier protein]. (3R)-3-Hydroxydecanoyl-[acyl-carrier protein] + NADP+ <=> 3-Oxodecanoyl-[acp] + NADPH (R04534, EC 1.1.1.100). Catalysed by 3-oxoacyl-[acyl-carrier protein] reductase: AVXHC19_10930, AVXHC19_39880.
15. (3R)-3-Hydroxydecanoyl-[acyl-carrier protein] <=> trans-Dec-2-enoyl-[acp]. (3R)-3-Hydroxydecanoyl-[acyl-carrier protein] <=> trans-Dec-2-enoyl-[acp] + H2O (R04535, EC 4.2.1.59). Catalysed by 3-hydroxyacyl-[acyl-carrier protein] dehydratase / trans-2-decenoyl-[acyl-carrier protein] isomerase: fabA; 3-hydroxyacyl-[acyl-carrier-protein] dehydratase: fabZ.
16. trans-Dec-2-enoyl-[acp] <=> Decanoyl-[acp]. Decanoyl-[acp] + NAD+ <=> trans-Dec-2-enoyl-[acp] + NADH + H+ (R04961, EC 1.3.1.9). Catalysed by enoyl-[acyl-carrier protein] reductase I: fabI_1, fabI_2. Alternatively: Decanoyl-[acp] + NADP+ <=> trans-Dec-2-enoyl-[acp] + NADPH + H+ (R04962, EC 1.3.1.10). Catalysed by enoyl-[acyl-carrier protein] reductase I: fabI_1, fabI_2.
17. Decanoyl-[acp] + Malonyl-[acyl-carrier protein] <=> 3-Oxododecanoyl-[acp]. Decanoyl-[acp] + Malonyl-[acyl-carrier protein] <=> 3-Oxododecanoyl-[acp] + CO2 + Acyl-carrier protein (R04963, EC 2.3.1.41). Catalysed by 3-oxoacyl-[acyl-carrier-protein] synthase I: AVXHC19_14420.
18. 3-Oxododecanoyl-[acp] <=> (3R)-3-Hydroxydodecanoyl-[acyl-carrier protein]. (3R)-3-Hydroxydodecanoyl-[acyl-carrier protein] + NADP+ <=> 3-Oxododecanoyl-[acp] + NADPH + H+ (R04964, EC 1.1.1.100). Catalysed by 3-oxoacyl-[acyl-carrier protein] reductase: AVXHC19_10930, AVXHC19_39880.
19. (3R)-3-Hydroxydodecanoyl-[acyl-carrier protein] <=> trans-Dodec-2-enoyl-[acp]. (3R)-3-Hydroxydodecanoyl-[acyl-carrier protein] <=> trans-Dodec-2-enoyl-[acp] + H2O (R04965, EC 4.2.1.59). Catalysed by 3-hydroxyacyl-[acyl-carrier protein] dehydratase / trans-2-decenoyl-[acyl-carrier protein] isomerase: fabA; 3-hydroxyacyl-[acyl-carrier-protein] dehydratase: fabZ.
20. trans-Dodec-2-enoyl-[acp] <=> Dodecanoyl-[acyl-carrier protein]. Dodecanoyl-[acyl-carrier protein] + NAD+ <=> trans-Dodec-2-enoyl-[acp] + NADH + H+ (R04724, EC 1.3.1.9). Catalysed by enoyl-[acyl-carrier protein] reductase I: fabI_1, fabI_2. Alternatively: Dodecanoyl-[acyl-carrier protein] + NADP+ <=> trans-Dodec-2-enoyl-[acp] + NADPH + H+ (R04725, EC 1.3.1.10). Catalysed by enoyl-[acyl-carrier protein] reductase I: fabI_1, fabI_2.
21. Dodecanoyl-[acyl-carrier protein] + Malonyl-[acyl-carrier protein] <=> 3-Oxotetradecanoyl-[acp]. Dodecanoyl-[acyl-carrier protein] + Malonyl-[acyl-carrier protein] <=> 3-Oxotetradecanoyl-[acp] + CO2 + Acyl-carrier protein (R04726, EC 2.3.1.41). Catalysed by 3-oxoacyl-[acyl-carrier-protein] synthase I: AVXHC19_14420.
22. 3-Oxotetradecanoyl-[acp] <=> (3R)-3-Hydroxytetradecanoyl-[acyl-carrier protein]. (3R)-3-Hydroxytetradecanoyl-[acyl-carrier protein] + NADP+ <=> 3-Oxotetradecanoyl-[acp] + NADPH + H+ (R04566, EC 1.1.1.100). Catalysed by 3-oxoacyl-[acyl-carrier protein] reductase: AVXHC19_10930, AVXHC19_39880.
23. (3R)-3-Hydroxytetradecanoyl-[acyl-carrier protein] <=> trans-Tetradec-2-enoyl-[acp]. (3R)-3-Hydroxytetradecanoyl-[acyl-carrier protein] <=> trans-Tetradec-2-enoyl-[acp] + H2O (R04568, EC 4.2.1.59). Catalysed by 3-hydroxyacyl-[acyl-carrier protein] dehydratase / trans-2-decenoyl-[acyl-carrier protein] isomerase: fabA; 3-hydroxyacyl-[acyl-carrier-protein] dehydratase: fabZ.
24. trans-Tetradec-2-enoyl-[acp] <=> Tetradecanoyl-[acp]. Tetradecanoyl-[acp] + NAD+ <=> trans-Tetradec-2-enoyl-[acp] + NADH + H+ (R04966, EC 1.3.1.9). Catalysed by enoyl-[acyl-carrier protein] reductase I: fabI_1, fabI_2. Alternatively: Tetradecanoyl-[acp] + NADP+ <=> trans-Tetradec-2-enoyl-[acp] + NADPH + H+ (R04967, EC 1.3.1.10). Catalysed by enoyl-[acyl-carrier protein] reductase I: fabI_1, fabI_2.
25. Tetradecanoyl-[acp] + Malonyl-[acyl-carrier protein] <=> 3-Oxohexadecanoyl-[acp]. Tetradecanoyl-[acp] + Malonyl-[acyl-carrier protein] <=> 3-Oxohexadecanoyl-[acp] + CO2 + Acyl-carrier protein (R04968, EC 2.3.1.41). Catalysed by 3-oxoacyl-[acyl-carrier-protein] synthase I: AVXHC19_14420.
26. 3-Oxohexadecanoyl-[acp] <=> (3R)-3-Hydroxypalmitoyl-[acyl-carrier protein]. (3R)-3-Hydroxypalmitoyl-[acyl-carrier protein] + NADP+ <=> 3-Oxohexadecanoyl-[acp] + NADPH + H+ (R04543, EC 1.1.1.100). Catalysed by 3-oxoacyl-[acyl-carrier protein] reductase: AVXHC19_10930, AVXHC19_39880.
27. (3R)-3-Hydroxypalmitoyl-[acyl-carrier protein] <=> trans-Hexadec-2-enoyl-[acp]. (3R)-3-Hydroxypalmitoyl-[acyl-carrier protein] <=> trans-Hexadec-2-enoyl-[acp] + H2O (R04544, EC 4.2.1.59). Catalysed by 3-hydroxyacyl-[acyl-carrier protein] dehydratase / trans-2-decenoyl-[acyl-carrier protein] isomerase: fabA; 3-hydroxyacyl-[acyl-carrier-protein] dehydratase: fabZ.
28. trans-Hexadec-2-enoyl-[acp] <=> Hexadecanoyl-[acp]. Hexadecanoyl-[acp] + NAD+ <=> trans-Hexadec-2-enoyl-[acp] + NADH + H+ (R04969, EC 1.3.1.9). Catalysed by enoyl-[acyl-carrier protein] reductase I: fabI_1, fabI_2. Alternatively: Hexadecanoyl-[acp] + NADP+ <=> trans-Hexadec-2-enoyl-[acp] + NADPH + H+ (R04970, EC 1.3.1.10). Catalysed by enoyl-[acyl-carrier protein] reductase I: fabI_1, fabI_2.

## Valine/isoleucine biosynthesis, pyruvate => valine / 2-oxobutanoate => isoleucine (module M00019, complete in this genome)
1. Pyruvate <=> (S)-2-Acetolactate. (S)-2-Acetolactate + CO2 <=> 2 Pyruvate (R00226, EC 2.2.1.6). Catalysed by acetolactate synthase I/III small subunit: ilvN (AVXHC19_22970).
2. (S)-2-Acetolactate <=> 3-Hydroxy-3-methyl-2-oxobutanoic acid (R05071, EC 1.1.1.86). Catalysed by ketol-acid reductoisomerase: ilvC (AVXHC19_22980).
3. 3-Hydroxy-3-methyl-2-oxobutanoic acid => (R)-2,3-Dihydroxy-3-methylbutanoate. (R)-2,3-Dihydroxy-3-methylbutanoate + NADP+ <=> 3-Hydroxy-3-methyl-2-oxobutanoic acid + NADPH + H+ (R04440, EC 1.1.1.86). Catalysed by ketol-acid reductoisomerase: ilvC.
- Alternative to steps 2-3: (S)-2-Acetolactate => (R)-2,3-Dihydroxy-3-methylbutanoate. (R)-2,3-Dihydroxy-3-methylbutanoate + NADP+ <=> (S)-2-Acetolactate + NADPH + H+ (R04439, EC 1.1.1.86). Catalysed by ketol-acid reductoisomerase: ilvC.
4. (R)-2,3-Dihydroxy-3-methylbutanoate <=> 3-Methyl-2-oxobutanoic acid. (R)-2,3-Dihydroxy-3-methylbutanoate <=> 3-Methyl-2-oxobutanoic acid + H2O (R04441, EC 4.2.1.9). Catalysed by dihydroxy-acid dehydratase: ilvD (AVXHC19_16160).
5. 3-Methyl-2-oxobutanoic acid <=> L-Valine. Reaction R01214.
6. New starting compound: 2-Oxobutanoate <=> (S)-2-Aceto-2-hydroxybutanoate. Pyruvate + 2-Oxobutanoate <=> (S)-2-Aceto-2-hydroxybutanoate + CO2 (R08648, EC 2.2.1.6). Catalysed by acetolactate synthase I/III small subunit: ilvN.
7. (S)-2-Aceto-2-hydroxybutanoate <=> (R)-3-Hydroxy-3-methyl-2-oxopentanoate (R05069, EC 1.1.1.86). Catalysed by ketol-acid reductoisomerase: ilvC.
8. (R)-3-Hydroxy-3-methyl-2-oxopentanoate => (R)-2,3-Dihydroxy-3-methylpentanoate. (R)-2,3-Dihydroxy-3-methylpentanoate + NADP+ <=> (R)-3-Hydroxy-3-methyl-2-oxopentanoate + NADPH + H+ (R05068, EC 1.1.1.86). Catalysed by ketol-acid reductoisomerase: ilvC.
9. (R)-2,3-Dihydroxy-3-methylpentanoate <=> (S)-3-Methyl-2-oxopentanoic acid. (R)-2,3-Dihydroxy-3-methylpentanoate <=> (S)-3-Methyl-2-oxopentanoic acid + H2O (R05070, EC 4.2.1.9). Catalysed by dihydroxy-acid dehydratase: ilvD.
10. (S)-3-Methyl-2-oxopentanoic acid <=> L-Isoleucine. Reaction R02199.

## De novo purine biosynthesis, PRPP + glutamine => IMP (module M00048, complete in this genome)
1. 5-Phospho-alpha-D-ribose 1-diphosphate + L-Glutamine <=> 5-Phosphoribosylamine. 5-Phosphoribosylamine + Diphosphate + L-Glutamate <=> L-Glutamine + 5-Phospho-alpha-D-ribose 1-diphosphate + H2O (R01072, EC 2.4.2.14). Catalysed by amidophosphoribosyltransferase: purF (AVXHC19_19040).
2. 5-Phosphoribosylamine <=> 5'-Phosphoribosylglycinamide. ATP + 5-Phosphoribosylamine + Glycine <=> ADP + Orthophosphate + 5'-Phosphoribosylglycinamide (R04144, EC 6.3.4.13). Catalysed by phosphoribosylamine---glycine ligase: purD (AVXHC19_21810).
3. 5'-Phosphoribosylglycinamide <=> 5'-Phosphoribosyl-N-formylglycinamide. 10-Formyltetrahydrofolate + 5'-Phosphoribosylglycinamide <=> Tetrahydrofolate + 5'-Phosphoribosyl-N-formylglycinamide (R04325, EC 2.1.2.2). Catalysed by phosphoribosylglycinamide formyltransferase 1: purN (AVXHC19_34380).
4. 5'-Phosphoribosyl-N-formylglycinamide <=> 2-(Formamido)-N1-(5'-phosphoribosyl)acetamidine. ATP + 5'-Phosphoribosyl-N-formylglycinamide + L-Glutamine + H2O <=> ADP + Orthophosphate + 2-(Formamido)-N1-(5'-phosphoribosyl)acetamidine + L-Glutamate (R04463, EC 6.3.5.3). Catalysed by phosphoribosylformylglycinamidine synthase: purL (AVXHC19_23130).
5. 2-(Formamido)-N1-(5'-phosphoribosyl)acetamidine <=> Aminoimidazole ribotide. ATP + 2-(Formamido)-N1-(5'-phosphoribosyl)acetamidine <=> ADP + Orthophosphate + Aminoimidazole ribotide (R04208, EC 6.3.3.1). Catalysed by phosphoribosylformylglycinamidine cyclo-ligase: purM (AVXHC19_33290).
6. Aminoimidazole ribotide <=> 5-Carboxyamino-1-(5-phospho-D-ribosyl)imidazole. Reaction R07404.
7. 5-Carboxyamino-1-(5-phospho-D-ribosyl)imidazole <=> 1-(5-Phospho-D-ribosyl)-5-amino-4-imidazolecarboxylate (R07405, EC 5.4.99.18). Catalysed by 5-(carboxyamino)imidazole ribonucleotide mutase: purE (AVXHC19_46440).
8. 1-(5-Phospho-D-ribosyl)-5-amino-4-imidazolecarboxylate <=> 1-(5'-Phosphoribosyl)-5-amino-4-(N-succinocarboxamide)-imidazole. Reaction R04591.
9. 1-(5'-Phosphoribosyl)-5-amino-4-(N-succinocarboxamide)-imidazole <=> 1-(5'-Phosphoribosyl)-5-amino-4-imidazolecarboxamide. 1-(5'-Phosphoribosyl)-5-amino-4-(N-succinocarboxamide)-imidazole <=> Fumarate + 1-(5'-Phosphoribosyl)-5-amino-4-imidazolecarboxamide (R04559, EC 4.3.2.2). Catalysed by adenylosuccinate lyase: purB_3 (AVXHC19_47540).
10. 1-(5'-Phosphoribosyl)-5-amino-4-imidazolecarboxamide <=> 1-(5'-Phosphoribosyl)-5-formamido-4-imidazolecarboxamide. 10-Formyltetrahydrofolate + 1-(5'-Phosphoribosyl)-5-amino-4-imidazolecarboxamide <=> Tetrahydrofolate + 1-(5'-Phosphoribosyl)-5-formamido-4-imidazolecarboxamide (R04560, EC 2.1.2.3). Catalysed by phosphoribosylaminoimidazolecarboxamide formyltransferase / IMP cyclohydrolase: purH (AVXHC19_08910).
11. 1-(5'-Phosphoribosyl)-5-formamido-4-imidazolecarboxamide <=> IMP. IMP + H2O <=> 1-(5'-Phosphoribosyl)-5-formamido-4-imidazolecarboxamide (R01127, EC 3.5.4.10). Catalysed by phosphoribosylaminoimidazolecarboxamide formyltransferase / IMP cyclohydrolase: purH.

## Lysine biosynthesis, succinyl-DAP pathway, aspartate => lysine (module M00016, complete in this genome)
1. L-Aspartate <=> 4-Phospho-L-aspartate. Reaction R00480.
2. 4-Phospho-L-aspartate <=> L-Aspartate 4-semialdehyde. L-Aspartate 4-semialdehyde + Orthophosphate + NADP+ <=> 4-Phospho-L-aspartate + NADPH + H+ (R02291, EC 1.2.1.11). Catalysed by aspartate-semialdehyde dehydrogenase: asd_1 (AVXHC19_12640).
3. L-Aspartate 4-semialdehyde <=> (2S,4S)-4-Hydroxy-2,3,4,5-tetrahydrodipicolinate. L-Aspartate 4-semialdehyde + Pyruvate <=> (2S,4S)-4-Hydroxy-2,3,4,5-tetrahydrodipicolinate + H2O (R10147, EC 4.3.3.7). Catalysed by 4-hydroxy-tetrahydrodipicolinate synthase: AVXHC19_14910.
4. (2S,4S)-4-Hydroxy-2,3,4,5-tetrahydrodipicolinate <=> 2,3,4,5-Tetrahydrodipicolinate. 2,3,4,5-Tetrahydrodipicolinate + NAD+ + H2O <=> (2S,4S)-4-Hydroxy-2,3,4,5-tetrahydrodipicolinate + NADH + H+ (R04198, EC 1.17.1.8). Catalysed by 4-hydroxy-tetrahydrodipicolinate reductase: dapB (AVXHC19_46350). Alternatively: 2,3,4,5-Tetrahydrodipicolinate + NADP+ + H2O <=> (2S,4S)-4-Hydroxy-2,3,4,5-tetrahydrodipicolinate + NADPH + H+ (R04199, EC 1.17.1.8). Catalysed by 4-hydroxy-tetrahydrodipicolinate reductase: dapB.
5. 2,3,4,5-Tetrahydrodipicolinate <=> N-Succinyl-2-L-amino-6-oxoheptanedioate. Succinyl-CoA + 2,3,4,5-Tetrahydrodipicolinate + H2O <=> CoA + N-Succinyl-2-L-amino-6-oxoheptanedioate (R04365, EC 2.3.1.117). Catalysed by 2,3,4,5-tetrahydropyridine-2,6-dicarboxylate N-succinyltransferase: dapD (AVXHC19_28790).
6. N-Succinyl-2-L-amino-6-oxoheptanedioate <=> N-Succinyl-LL-2,6-diaminoheptanedioate. N-Succinyl-LL-2,6-diaminoheptanedioate + 2-Oxoglutarate <=> N-Succinyl-2-L-amino-6-oxoheptanedioate + L-Glutamate (R04475, EC 2.6.1.17). Catalysed by N-succinyldiaminopimelate aminotransferase: dapC (AVXHC19_28780).
7. N-Succinyl-LL-2,6-diaminoheptanedioate <=> LL-2,6-Diaminoheptanedioate. N-Succinyl-LL-2,6-diaminoheptanedioate + H2O <=> Succinate + LL-2,6-Diaminoheptanedioate (R02734, EC 3.5.1.18). Catalysed by succinyl-diaminopimelate desuccinylase: dapE (AVXHC19_28810).
8. LL-2,6-Diaminoheptanedioate <=> meso-2,6-Diaminoheptanedioate (R02735, EC 5.1.1.7). Catalysed by diaminopimelate epimerase: dapF (AVXHC19_07710).
9. meso-2,6-Diaminoheptanedioate <=> L-Lysine. meso-2,6-Diaminoheptanedioate <=> L-Lysine + CO2 (R00451, EC 4.1.1.20). Catalysed by diaminopimelate decarboxylase: lysA (AVXHC19_10080).

## Heme biosynthesis, plants and bacteria, glutamate => heme (module M00121, complete in this genome)
1. L-Glutamate <=> L-Glutamyl-tRNA(Glu). tRNA(Glu) + L-Glutamate + ATP <=> L-Glutamyl-tRNA(Glu) + Diphosphate + AMP (R05578, EC 6.1.1.17). Catalysed by glutamyl-tRNA synthetase: gltX (AVXHC19_19060).
2. L-Glutamyl-tRNA(Glu) <=> (S)-4-Amino-5-oxopentanoate. L-Glutamyl-tRNA(Glu) + NADPH + H+ <=> (S)-4-Amino-5-oxopentanoate + tRNA(Glu) + NADP+ (R04109, EC 1.2.1.70). Catalysed by glutamyl-tRNA reductase: hemA (AVXHC19_37390).
3. (S)-4-Amino-5-oxopentanoate <=> 5-Aminolevulinate. 5-Aminolevulinate <=> (S)-4-Amino-5-oxopentanoate (R02272, EC 5.4.3.8). Catalysed by glutamate-1-semialdehyde 2,1-aminomutase: hemL (AVXHC19_08930).
4. 5-Aminolevulinate <=> Porphobilinogen. 2 5-Aminolevulinate <=> Porphobilinogen + 2 H2O (R00036, EC 4.2.1.24). Catalysed by porphobilinogen synthase: hemB (AVXHC19_04230).
5. Porphobilinogen <=> Hydroxymethylbilane. 4 Porphobilinogen + H2O <=> Hydroxymethylbilane + 4 Ammonia (R00084, EC 2.5.1.61). Catalysed by hydroxymethylbilane synthase: hemC (AVXHC19_33020).
6. Hydroxymethylbilane <=> Uroporphyrinogen III. Reaction R03165.
7. Uroporphyrinogen III <=> Coproporphyrinogen III. Uroporphyrinogen III <=> Coproporphyrinogen III + 4 CO2 (R03197, EC 4.1.1.37). Catalysed by uroporphyrinogen decarboxylase: hemE (AVXHC19_45310).
8. Coproporphyrinogen III <=> Protoporphyrinogen IX. Coproporphyrinogen III + Oxygen <=> Protoporphyrinogen IX + 2 CO2 + 2 H2O (R03220, EC 1.3.3.3). Catalysed by coproporphyrinogen III oxidase: hemF (AVXHC19_21820). Alternatively: Coproporphyrinogen III + 2 S-Adenosyl-L-methionine <=> Protoporphyrinogen IX + 2 CO2 + 2 L-Methionine + 2 5'-Deoxyadenosine (R06895, EC 1.3.98.3). Catalysed by oxygen-independent coproporphyrinogen III oxidase: hemN (AVXHC19_16450).
9. Protoporphyrinogen IX <=> Protoporphyrin. Reaction R03222 or R09489 or R12605.
10. Protoporphyrin <=> Heme. Protoporphyrin + Fe2+ <=> Heme + 2 H+ (R00310, EC 4.98.1.1). Catalysed by protoporphyrin/coproporphyrin ferrochelatase: hemH (AVXHC19_24220).

## Methylcitrate cycle (module M00982, complete in this genome)
1. Oxaloacetate + Propanoyl-CoA <=> 2-Methylcitrate. 2-Methylcitrate + CoA <=> Propanoyl-CoA + Oxaloacetate + H2O (R00931, EC 2.3.3.5). Catalysed by 2-methylcitrate synthase: prpC (AVXHC19_25940).
2. 2-Methylcitrate <=> 2-Methyl-trans-aconitate. 2-Methylcitrate <=> 2-Methyl-trans-aconitate + H2O (R11263, EC 4.2.1.117). Catalysed by 2-methylcitrate dehydratase (2-methyl-trans-aconitate forming): acnD (AVXHC19_25950).
3. 2-Methyl-trans-aconitate <=> (Z)-But-2-ene-1,2,3-tricarboxylate (R11264, EC 5.3.3.-). Catalysed by 2-methylaconitate isomerase: prpF (AVXHC19_25960).
4. (Z)-But-2-ene-1,2,3-tricarboxylate <=> (2S,3R)-3-Hydroxybutane-1,2,3-tricarboxylate. (2S,3R)-3-Hydroxybutane-1,2,3-tricarboxylate <=> (Z)-But-2-ene-1,2,3-tricarboxylate + H2O (R04425, EC 4.2.1.99). Catalysed by aconitate hydratase 2 / 2-methylisocitrate dehydratase: acnB (AVXHC19_30930); aconitate hydratase A / 2-methylisocitrate dehydratase: acn (AVXHC19_11920).
5. (2S,3R)-3-Hydroxybutane-1,2,3-tricarboxylate <=> Succinate. (2S,3R)-3-Hydroxybutane-1,2,3-tricarboxylate <=> Pyruvate + Succinate (R00409, EC 4.1.3.30). Catalysed by isocitrate/methylisocitrate lyase: aceA (AVXHC19_25100).
6. Succinate <=> Fumarate. Quinone + Succinate <=> Hydroquinone + Fumarate (R02164, EC 1.3.5.1). Catalysed by succinate dehydrogenase flavoprotein subunit: sdhA (AVXHC19_31010); succinate dehydrogenase cytochrome b subunit: sdhC (AVXHC19_30990); succinate dehydrogenase membrane anchor subunit: sdhD (AVXHC19_31000).
7. Fumarate <=> (S)-Malate. (S)-Malate <=> Fumarate + H2O (R01082, EC 4.2.1.2). Catalysed by fumarate hydratase, class I: AVXHC19_15990; fumarate hydratase, class II: fumC (AVXHC19_16010).
8. (S)-Malate <=> Oxaloacetate. (S)-Malate + Quinone <=> Oxaloacetate + Hydroquinone (R00361, EC 1.1.5.4). Catalysed by malate dehydrogenase (quinone): mqo (AVXHC19_12090).

## Histidine biosynthesis, PRPP => histidine (module M00026, complete in this genome)
1. 5-Phospho-alpha-D-ribose 1-diphosphate <=> 1-(5-Phospho-D-ribosyl)-ATP. 1-(5-Phospho-D-ribosyl)-ATP + Diphosphate <=> ATP + 5-Phospho-alpha-D-ribose 1-diphosphate (R01071, EC 2.4.2.17). Catalysed by ATP phosphoribosyltransferase: hisG (AVXHC19_10400).
2. 1-(5-Phospho-D-ribosyl)-ATP <=> Phosphoribosyl-AMP. Reaction R04035.
3. Phosphoribosyl-AMP <=> 5-(5-Phospho-D-ribosylaminoformimino)-1-(5-phosphoribosyl)-imidazole-4-carboxamide. Phosphoribosyl-AMP + H2O <=> 5-(5-Phospho-D-ribosylaminoformimino)-1-(5-phosphoribosyl)-imidazole-4-carboxamide (R04037, EC 3.5.4.19). Catalysed by phosphoribosyl-AMP cyclohydrolase: hisI (AVXHC19_10640).
4. 5-(5-Phospho-D-ribosylaminoformimino)-1-(5-phosphoribosyl)-imidazole-4-carboxamide <=> N-(5'-Phospho-D-1'-ribulosylformimino)-5-amino-1-(5''-phospho-D-ribosyl)-4-imidazolecarboxamide (R04640, EC 5.3.1.16). Catalysed by phosphoribosylformimino-5-aminoimidazole carboxamide ribotide isomerase: hisA (AVXHC19_10500).
5. N-(5'-Phospho-D-1'-ribulosylformimino)-5-amino-1-(5''-phospho-D-ribosyl)-4-imidazolecarboxamide <=> D-erythro-1-(Imidazol-4-yl)glycerol 3-phosphate. N-(5'-Phospho-D-1'-ribulosylformimino)-5-amino-1-(5''-phospho-D-ribosyl)-4-imidazolecarboxamide + L-Glutamine <=> D-erythro-1-(Imidazol-4-yl)glycerol 3-phosphate + 1-(5'-Phosphoribosyl)-5-amino-4-imidazolecarboxamide + L-Glutamate (R04558, EC 4.3.2.10). Catalysed by imidazole glycerol-phosphate synthase subunit HisF: hisF (AVXHC19_10630); imidazole glycerol-phosphate synthase subunit HisH: hisH (AVXHC19_10490).
6. D-erythro-1-(Imidazol-4-yl)glycerol 3-phosphate <=> 3-(Imidazol-4-yl)-2-oxopropyl phosphate. D-erythro-1-(Imidazol-4-yl)glycerol 3-phosphate <=> 3-(Imidazol-4-yl)-2-oxopropyl phosphate + H2O (R03457, EC 4.2.1.19). Catalysed by imidazoleglycerol-phosphate dehydratase: hisB (AVXHC19_10480).
7. 3-(Imidazol-4-yl)-2-oxopropyl phosphate <=> L-Histidinol phosphate. Reaction R03243.
8. L-Histidinol phosphate <=> L-Histidinol. Reaction R03013.
9. L-Histidinol <=> L-Histidinal. L-Histidinol + NAD+ <=> L-Histidinal + NADH + H+ (R03012, EC 1.1.1.23). Catalysed by histidinol dehydrogenase: hisD (AVXHC19_10420).
10. L-Histidinal <=> L-Histidine. L-Histidinal + H2O + NAD+ <=> L-Histidine + NADH + H+ (R01163, EC 1.1.1.23). Catalysed by histidinol dehydrogenase: hisD.

## Citrate cycle, first carbon oxidation, oxaloacetate => 2-oxoglutarate (module M00010, complete in this genome)
1. Oxaloacetate + Acetyl-CoA <=> Citrate. Citrate + CoA <=> Acetyl-CoA + H2O + Oxaloacetate (R00351, EC 2.3.3.1, 2.3.3.5). Catalysed by citrate synthase: AVXHC19_22220; 2-methylcitrate synthase: prpC.
2. Citrate <=> Isocitrate. Citrate <=> cis-Aconitate + H2O (R01325, EC 4.2.1.3). Catalysed by aconitate hydratase 2 / 2-methylisocitrate dehydratase: acnB; aconitate hydratase A / 2-methylisocitrate dehydratase: acn. Then: Isocitrate <=> cis-Aconitate + H2O (R01900, EC 4.2.1.3). Catalysed by aconitate hydratase 2 / 2-methylisocitrate dehydratase: acnB; aconitate hydratase A / 2-methylisocitrate dehydratase: acn. Alternatively: Citrate <=> Isocitrate (R01324, EC 4.2.1.3). Catalysed by aconitate hydratase 2 / 2-methylisocitrate dehydratase: acnB; aconitate hydratase A / 2-methylisocitrate dehydratase: acn.
3. Isocitrate <=> 2-Oxoglutarate. Isocitrate + NADP+ <=> Oxalosuccinate + NADPH + H+ (R01899, EC 1.1.1.42). Catalysed by isocitrate dehydrogenase: icd (AVXHC19_27540). Then: Oxalosuccinate <=> 2-Oxoglutarate + CO2 (R00268, EC 1.1.1.42). Catalysed by isocitrate dehydrogenase: icd. Alternatively: Isocitrate + NADP+ <=> 2-Oxoglutarate + CO2 + NADPH + H+ (R00267, EC 1.1.1.42). Catalysed by isocitrate dehydrogenase: icd.

## UDP-MurNAc biosynthesis, Fru-6P => UDP-MurNAc (module M00995, complete in this genome)
1. D-Fructose 6-phosphate <=> D-Glucosamine 6-phosphate. L-Glutamine + D-Fructose 6-phosphate <=> L-Glutamate + D-Glucosamine 6-phosphate (R00768, EC 2.6.1.16). Catalysed by glutamine---fructose-6-phosphate transaminase (isomerizing): glmS (AVXHC19_41000).
2. D-Glucosamine 6-phosphate <=> alpha-D-Glucosamine 1-phosphate. alpha-D-Glucosamine 1-phosphate <=> D-Glucosamine 6-phosphate (R02060, EC 5.4.2.10). Catalysed by phosphoglucosamine mutase: glmM (AVXHC19_27020).
3. alpha-D-Glucosamine 1-phosphate <=> N-Acetyl-alpha-D-glucosamine 1-phosphate. Acetyl-CoA + alpha-D-Glucosamine 1-phosphate <=> CoA + N-Acetyl-alpha-D-glucosamine 1-phosphate (R05332, EC 2.3.1.157). Catalysed by bifunctional UDP-N-acetylglucosamine pyrophosphorylase / glucosamine-1-phosphate N-acetyltransferase: glmU (AVXHC19_41040).
4. N-Acetyl-alpha-D-glucosamine 1-phosphate <=> UDP-N-acetyl-alpha-D-glucosamine. UTP + N-Acetyl-alpha-D-glucosamine 1-phosphate <=> Diphosphate + UDP-N-acetyl-alpha-D-glucosamine (R00416, EC 2.7.7.23). Catalysed by bifunctional UDP-N-acetylglucosamine pyrophosphorylase / glucosamine-1-phosphate N-acetyltransferase: glmU.
5. UDP-N-acetyl-alpha-D-glucosamine <=> UDP-N-acetyl-3-(1-carboxyvinyl)-D-glucosamine. Phosphoenolpyruvate + UDP-N-acetyl-alpha-D-glucosamine <=> UDP-N-acetyl-3-(1-carboxyvinyl)-D-glucosamine + Orthophosphate (R00660, EC 2.5.1.7). Catalysed by UDP-N-acetylglucosamine 1-carboxyvinyltransferase: murA (AVXHC19_10390).
6. UDP-N-acetyl-3-(1-carboxyvinyl)-D-glucosamine <=> UDP-N-acetylmuramate. UDP-N-acetylmuramate + NAD+ <=> UDP-N-acetyl-3-(1-carboxyvinyl)-D-glucosamine + NADH + H+ (R03191, EC 1.3.1.98). Catalysed by UDP-N-acetylmuramate dehydrogenase: murB (AVXHC19_18910). Alternatively: UDP-N-acetylmuramate + NADP+ <=> UDP-N-acetyl-3-(1-carboxyvinyl)-D-glucosamine + NADPH + H+ (R03192, EC 1.3.1.98). Catalysed by UDP-N-acetylmuramate dehydrogenase: murB.

## Pyrimidine degradation, uracil => beta-alanine, thymine => 3-aminoisobutanoate (module M00046, complete in this genome)
1. Uracil <=> 5,6-Dihydrouracil. 5,6-Dihydrouracil + NAD+ <=> Uracil + NADH + H+ (R00977, EC 1.3.1.1). Catalysed by dihydropyrimidine dehydrogenase (NAD+) subunit PreA: preA (AVXHC19_09830).
2. 5,6-Dihydrouracil <=> 3-Ureidopropionate. 5,6-Dihydrouracil + H2O <=> 3-Ureidopropionate (R02269, EC 3.5.2.2). Catalysed by dihydropyrimidinase: hydA (AVXHC19_09850).
3. 3-Ureidopropionate <=> beta-Alanine. 3-Ureidopropionate + H2O <=> beta-Alanine + CO2 + Ammonia (R00905, EC 3.5.1.6). Catalysed by beta-ureidopropionase / N-carbamoyl-L-amino-acid hydrolase: AVXHC19_48630.
4. New starting compound: Thymine <=> (R)-5,6-Dihydrothymine. (R)-5,6-Dihydrothymine + NAD+ <=> Thymine + NADH + H+ (R11026, EC 1.3.1.1). Catalysed by dihydropyrimidine dehydrogenase (NAD+) subunit PreA: preA.
5. (R)-5,6-Dihydrothymine <=> (R)-3-Ureidoisobutyrate. (R)-5,6-Dihydrothymine + H2O <=> (R)-3-Ureidoisobutyrate (R03055, EC 3.5.2.2). Catalysed by dihydropyrimidinase: hydA.
6. (R)-3-Ureidoisobutyrate <=> (R)-3-Amino-2-methylpropanoate. (R)-3-Ureidoisobutyrate + H2O <=> (R)-3-Amino-2-methylpropanoate + CO2 + Ammonia (R04666, EC 3.5.1.6). Catalysed by beta-ureidopropionase / N-carbamoyl-L-amino-acid hydrolase: AVXHC19_48630.

## Cobalamin biosynthesis, cobyrinate a,c-diamide => cobalamin (module M00122, complete in this genome)
1. Cob(II)yrinate a,c diamide <=> Adenosyl cobyrinate a,c diamide. 2 ATP + 2 Cob(II)yrinate a,c diamide + [Reduced NADPH---hemoprotein reductase] <=> 2 Triphosphate + 2 Adenosyl cobyrinate a,c diamide + [Oxidized NADPH---hemoprotein reductase] (R12184, EC 2.5.1.17). Catalysed by cob(I)alamin adenosyltransferase: cobO (AVXHC19_16570).
2. Adenosyl cobyrinate a,c diamide <=> Adenosyl cobyrinate hexaamide. Reaction R05225.
3. Adenosyl cobyrinate hexaamide <=> Adenosyl cobinamide. Reaction R07302.
4. Adenosyl cobinamide <=> Adenosyl cobinamide phosphate. Adenosyl cobinamide + ATP <=> Adenosyl cobinamide phosphate + ADP (R05221, EC 2.7.1.156). Catalysed by adenosylcobinamide kinase / adenosylcobinamide-phosphate guanylyltransferase: cobU (AVXHC19_16530). Alternatively: Adenosyl cobinamide + GTP <=> Adenosyl cobinamide phosphate + GDP (R06558, EC 2.7.1.156). Catalysed by adenosylcobinamide kinase / adenosylcobinamide-phosphate guanylyltransferase: cobU.
5. Adenosyl cobinamide phosphate <=> Adenosine-GDP-cobinamide. Adenosyl cobinamide phosphate + GTP <=> Adenosine-GDP-cobinamide + Diphosphate (R05222, EC 2.7.7.62). Catalysed by adenosylcobinamide kinase / adenosylcobinamide-phosphate guanylyltransferase: cobU.
6. New starting compound: Dimethylbenzimidazole <=> N1-(5-Phospho-alpha-D-ribosyl)-5,6-dimethylbenzimidazole. Nicotinate D-ribonucleotide + Dimethylbenzimidazole <=> Nicotinate + N1-(5-Phospho-alpha-D-ribosyl)-5,6-dimethylbenzimidazole + H+ (R04148, EC 2.4.2.21). Catalysed by nicotinate-nucleotide--dimethylbenzimidazole phosphoribosyltransferase: cobT (AVXHC19_16650).
7. N1-(5-Phospho-alpha-D-ribosyl)-5,6-dimethylbenzimidazole <=> alpha-Ribazole. N1-(5-Phospho-alpha-D-ribosyl)-5,6-dimethylbenzimidazole + H2O <=> alpha-Ribazole + Orthophosphate (R04594, EC 3.1.3.73). Catalysed by alpha-ribazole phosphatase: cobC (AVXHC19_09240).
8. Adenosine-GDP-cobinamide + alpha-Ribazole <=> Cobamide coenzyme. Reaction R05223.

## Shikimate pathway, phosphoenolpyruvate + erythrose-4P => chorismate (module M00022, complete in this genome)
1. Phosphoenolpyruvate + D-Erythrose 4-phosphate <=> 2-Dehydro-3-deoxy-D-arabino-heptonate 7-phosphate. Phosphoenolpyruvate + D-Erythrose 4-phosphate + H2O <=> 2-Dehydro-3-deoxy-D-arabino-heptonate 7-phosphate + Orthophosphate (R01826, EC 2.5.1.54). Catalysed by 3-deoxy-7-phosphoheptulonate synthase: AVXHC19_00310.
